Pathway: Salmonella infection - Salmonella enterica subsp. enterica serovar Pullorum
KEGG pathway seep05132
Organism: Salmonella enterica subsp. enterica serovar Pullorum (Prokaryotes > Bacteria > Enterobacteria > Salmonella)
Projected from a reference pathway through KEGG orthologs, so not all of it need apply to this organism.
Class: Human Diseases > Infectious disease: bacterial

Salmonella infection usually presents as a self-limiting gastroenteritis or the more severe typhoid fever and bacteremia. The common disease-causing Salmonella species in human is a single species, Salmonella enterica, which has numerous serovars. Following intestinal colonization Salmonella inject effector proteins into the host cells using a type III secretion system (T3SS), T3SS1. Then a small group of effector proteins induce rearrangement of the actin cytoskeleton resulting in membrane ruffles and rapid internalization of the bacteria.The T3SS2 is responsible for translocating effector proteins that direct Salmonella-containing vacuole (SCV) maturation. The majority of the bacteria are known to survive and replicate in SCV.

[Interactions and regulation (reference wiring, genes placed by orthology)]
- I137_16380 [sseK1] inhibits I137_05025 [GAPDH].

[Genes]
- sopB (I137_08940): inositol phosphate phosphatase SopB [K13085; EC 3.1.3.78]
- sifA (I137_04710): effector protein SifA [K15347]
- I137_09255: pathogenicity island 1 protein SopD2 [K23936]
- I137_13210: effector protein PipB2 [K15352]
- I137_05625: pathogenicity island 2 effector protein SseF [K15350]
- I137_05630: pathogenicity island 2 effector protein SseG [K15351]
- I137_06530: pathogenicity island 2 effector protein SseJ [K15349]
- I137_13730: pathogenicity island 1 effector protein SipC [K13286]
- I137_13720: pathogenicity island 1 effector protein SipA [K13284]
- I137_07570: hypothetical protein [K13741]
- I137_07690: type III secretion protein SopE [K13741]
- I137_13700: pathogenicity island 1 effector protein StpP [K13740]
- I137_08375: flagellin [K02406]
- I137_11280: heat shock protein 90 [K04079]
- I137_07825: virulence protein [K23941]
- I137_08955: virulence protein [K23941]
- yopJ (I137_13635): effector protein YopJ [K08598]
- I137_02780: deubiquitinase [K18015; EC 3.4.22.-]
- I137_05025: glyceraldehyde-3-phosphate dehydrogenase [K00134; EC 1.2.1.12]
- I137_16380: NleB [K23944]
- trxA (I137_16830): thioredoxin [K03671]
- I137_13670: type III secretion system needle complex protein PrgJ [K22487]
- I137_05635: type III secretion system needle protein SsaG [K03221]
- I137_13675: type III secretion system needle complex protein PrgI [K03221]
- I137_13735: pathogenicity island 1 effector protein SipB [K13285]
